Metabolic pathways - Alteromonas naphthalenivorans (part 7 of 8)
KEGG pathway alt01100
Organism: Alteromonas naphthalenivorans (Prokaryotes > Bacteria > other Gammaproteobacteria > Alteromonas)
The steps and any description are KEGG's general ones. This genome's genes are matched to them by orthology.

[Further reactions]
D-Lysine <=> 6-Amino-2-oxohexanoate. D-Lysine + 2-Oxo acid <=> 6-Amino-2-oxohexanoate + D-Amino acid (R02851, EC 2.6.1.21). Catalysed by D-alanine transaminase: ambt_09200.
L-Serine <=> D-Serine (R00589, EC 5.1.1.10). Catalysed by amino-acid racemase: ambt_21665.
L-Serine <=> Dehydroalanine. L-Serine <=> Dehydroalanine + H2O (R00590, EC 4.3.1.17). Catalysed by L-serine dehydratase: ambt_07935.
L-Serine <=> 5,10-Methylenetetrahydromethanopterin. L-Serine + 5,6,7,8-Tetrahydromethanopterin <=> 5,10-Methylenetetrahydromethanopterin + Glycine + H2O (R09099, EC 2.1.2.1). Catalysed by glycine hydroxymethyltransferase: glyA.
Chitobiose <=> N-Acetyl-D-glucosamine. Chitobiose + H2O <=> 2 N-Acetyl-D-glucosamine (R00022, EC 3.2.1.52). Catalysed by beta-N-acetylhexosaminidase: ambt_10425, ambt_15775.
Uroporphyrinogen I <=> Coproporphyrinogen I. Uroporphyrinogen I <=> Coproporphyrinogen I + 4 CO2 (R04972, EC 4.1.1.37). Catalysed by uroporphyrinogen decarboxylase: ambt_19900.
Heme <=> Heme O. Heme + H2O + trans,trans-Farnesyl diphosphate <=> Heme O + Diphosphate (R07411, EC 2.5.1.141). Catalysed by heme o synthase: ambt_02890, ambt_21705.
Heme O <=> Heme A. Heme O + H2O + 2 Acceptor <=> Heme A + 2 Reduced acceptor (R07412, EC 1.17.99.9). Catalysed by heme a synthase: ambt_21710.
L-Proline <=> Hydroxyproline. L-Proline + 2-Oxoglutarate + Oxygen <=> Hydroxyproline + Succinate + CO2 (R01252, EC 1.14.11.2). Catalysed by prolyl 4-hydroxylase: ambt_12960, ambt_14915.
Hydroxyproline <=> L-1-Pyrroline-3-hydroxy-5-carboxylate. Hydroxyproline + NAD+ <=> L-1-Pyrroline-3-hydroxy-5-carboxylate + NADH + H+ (R03291, EC 1.5.1.2). Catalysed by pyrroline-5-carboxylate reductase: ambt_02030.
Hydroxyproline <=> L-1-Pyrroline-3-hydroxy-5-carboxylate. Hydroxyproline + NADP+ <=> L-1-Pyrroline-3-hydroxy-5-carboxylate + NADPH + H+ (R03293, EC 1.5.1.2). Catalysed by pyrroline-5-carboxylate reductase: ambt_02030.
alpha-D-Ribose 1-phosphate <=> D-Ribose 5-phosphate (R01057, EC 5.4.2.2). Catalysed by phosphoglucomutase: ambt_11070.
UMP <=> UTP. UTP + H2O <=> UMP + Diphosphate (R00662, EC 3.6.1.9, 3.6.1.-). Catalysed by nucleoside triphosphate diphosphatase: ambt_14730; nucleoside triphosphate pyrophosphatase: ambt_17140; UTP pyrophosphatase: ambt_02725.
UMP <=> Uridine. UMP + H2O <=> Uridine + Orthophosphate (R00963, EC 3.1.3.5). Catalysed by 5'/3'-nucleotidase: ambt_15495.
UMP <=> Uracil. UMP + Diphosphate <=> Uracil + 5-Phospho-alpha-D-ribose 1-diphosphate (R00966, EC 2.4.2.9). Catalysed by uracil phosphoribosyltransferase: upp (ambt_03450).
UMP <=> Uridine. UTP + Uridine <=> UDP + UMP (R00967). Catalysed by uridine kinase: ambt_00365.
UMP <=> Uridine. GTP + Uridine <=> GDP + UMP (R00968, EC 2.7.1.48). Catalysed by uridine kinase: ambt_00365.
UMP <=> Uridine. ITP + Uridine <=> IDP + UMP (R00970). Catalysed by uridine kinase: ambt_00365.
UMP <=> Uridine. dGTP + Uridine <=> dGDP + UMP (R01880). Catalysed by uridine kinase: ambt_00365.
UMP <=> Uridine. dTTP + Uridine <=> dTDP + UMP (R02097). Catalysed by uridine kinase: ambt_00365.
UMP <=> Uridine. dCTP + Uridine <=> dCDP + UMP (R02327). Catalysed by uridine kinase: ambt_00365.
UMP <=> Uridine. dUTP + Uridine <=> dUDP + UMP (R02332). Catalysed by uridine kinase: ambt_00365.
UMP <=> Uracil. UMP + H2O <=> Uracil + D-Ribose 5-phosphate (R12955, EC 3.2.2.10). Catalysed by pyrimidine/purine-5'-nucleotide nucleosidase: ambt_13805.
Riboflavin <=> FMN. FMN + H2O <=> Riboflavin + Orthophosphate (R00548, EC 3.1.3.102, 3.1.3.2). Catalysed by tartrate-resistant acid phosphatase type 5: ambt_10220; FMN hydrolase / 5-amino-6-(5-phospho-D-ribitylamino)uracil phosphatase: ambt_17495.
Thiamin diphosphate <=> Thiamin monophosphate. Thiamin diphosphate + H2O <=> Thiamin monophosphate + Orthophosphate (R00615, EC 3.6.1.-). Catalysed by ribosome biogenesis GTPase / thiamine phosphate phosphatase: ambt_15970.
Thiamin diphosphate <=> Thiamin triphosphate. Thiamin diphosphate + ADP <=> Thiamin triphosphate + AMP (R11319, EC 2.7.4.3). Catalysed by adenylate kinase: adk.
Inositol 1-phosphate <=> myo-Inositol. Inositol 1-phosphate + H2O <=> myo-Inositol + Orthophosphate (R01185, EC 3.1.3.25). Catalysed by myo-inositol-1(or 4)-monophosphatase: ambt_03845.
Menaquinone <=> Menaquinol. Menaquinone + H+ + NADH <=> Menaquinol + NAD+ (R02964, EC 1.6.5.2). Catalysed by NAD(P)H dehydrogenase (quinone): ambt_08885.
2-Polyprenyl-6-methoxyphenol <=> 2-Polyprenyl-6-methoxy-1,4-benzoquinone. 2-Polyprenyl-6-methoxyphenol + Oxygen <=> 2-Polyprenyl-6-methoxy-1,4-benzoquinone + H2O (R08773, EC 1.14.13.-). Catalysed by 2-octaprenyl-6-methoxyphenol hydroxylase: ambt_02425.
2-Polyprenyl-6-methoxy-1,4-benzoquinone <=> 2-Polyprenyl-3-methyl-6-methoxy-1,4-benzoquinone. 2-Polyprenyl-6-methoxy-1,4-benzoquinone + S-Adenosyl-L-methionine <=> 2-Polyprenyl-3-methyl-6-methoxy-1,4-benzoquinone + S-Adenosyl-L-homocysteine (R08774). Catalysed by demethylmenaquinone methyltransferase / 2-methoxy-6-polyprenyl-1,4-benzoquinol methylase: ambt_19255.
2-Polyprenyl-3-methyl-6-methoxy-1,4-benzoquinone <=> 2-Polyprenyl-3-methyl-5-hydroxy-6-methoxy-1,4-benzoquinone. 2-Polyprenyl-3-methyl-6-methoxy-1,4-benzoquinone + Reduced acceptor + Oxygen <=> 2-Polyprenyl-3-methyl-5-hydroxy-6-methoxy-1,4-benzoquinone + Acceptor + H2O (R08775, EC 1.14.13.-). Catalysed by 3-demethoxyubiquinol 3-hydroxylase: ambt_11395.
Links Ubiquinol and Ubiquinone. 2 Ubiquinol + Oxygen + 4 H+ <=> 2 Ubiquinone + 2 H2O + 4 H+ (R11325, EC 7.1.1.7). Catalysed by cytochrome bd ubiquinol oxidase subunit I: ambt_19205, ambt_20185; cytochrome bd ubiquinol oxidase subunit II: ambt_19210, ambt_20180.
Links Ubiquinol and Ubiquinone. 2 Ubiquinol + Oxygen + 8 H+ <=> 2 Ubiquinone + 2 H2O + 8 H+ (R11335, EC 7.1.1.3). Catalysed by cytochrome o ubiquinol oxidase subunit II: ambt_02910; cytochrome o ubiquinol oxidase subunit I: ambt_02905.
Carboxynorspermidine <=> Norspermidine. Carboxynorspermidine <=> Norspermidine + CO2 (R09082, EC 4.1.1.96). Catalysed by carboxynorspermidine decarboxylase: ambt_01850.
meso-2,6-Diaminoheptanedioate <=> UDP-N-acetylmuramoyl-L-alanyl-gamma-D-glutamyl-meso-2,6-diaminopimelate. ATP + UDP-N-acetylmuramoyl-L-alanyl-D-glutamate + meso-2,6-Diaminoheptanedioate <=> ADP + Orthophosphate + UDP-N-acetylmuramoyl-L-alanyl-gamma-D-glutamyl-meso-2,6-diaminopimelate (R02788, EC 6.3.2.13). Catalysed by UDP-N-acetylmuramoyl-L-alanyl-D-glutamate--2,6-diaminopimelate ligase: ambt_02180.
UDP-N-acetylmuramoyl-L-alanyl-gamma-D-glutamyl-meso-2,6-diaminopimelate <=> UDP-N-acetylmuramoyl-L-alanyl-D-glutamyl-6-carboxy-L-lysyl-D-alanyl-D-alanine. ATP + UDP-N-acetylmuramoyl-L-alanyl-gamma-D-glutamyl-meso-2,6-diaminopimelate + D-Alanyl-D-alanine <=> ADP + Orthophosphate + UDP-N-acetylmuramoyl-L-alanyl-D-glutamyl-6-carboxy-L-lysyl-D-alanyl-D-alanine (R04617, EC 6.3.2.10). Catalysed by UDP-N-acetylmuramoyl-tripeptide--D-alanyl-D-alanine ligase: ambt_02185.
UDP-N-acetylmuramoyl-L-alanyl-D-glutamyl-6-carboxy-L-lysyl-D-alanyl-D-alanine <=> Undecaprenyl-diphospho-N-acetylmuramoyl-L-alanyl-D-glutamyl-meso-2,6-diaminopimeloyl-D-alanyl-D-alanine. UDP-N-acetylmuramoyl-L-alanyl-D-glutamyl-6-carboxy-L-lysyl-D-alanyl-D-alanine + di-trans,poly-cis-Undecaprenyl phosphate <=> UMP + Undecaprenyl-diphospho-N-acetylmuramoyl-L-alanyl-D-glutamyl-meso-2,6-diaminopimeloyl-D-alanyl-D-alanine (R05630, EC 2.7.8.13). Catalysed by phospho-N-acetylmuramoyl-pentapeptide-transferase: ambt_02190.
Undecaprenyl-diphospho-N-acetylmuramoyl-L-alanyl-D-glutamyl-meso-2,6-diaminopimeloyl-D-alanyl-D-alanine <=> Undecaprenyl-diphospho-N-acetylmuramoyl-(N-acetylglucosamine)-L-alanyl-D-glutamyl-meso-2,6-diaminopimeloyl-D-alanyl-D-alanine. Undecaprenyl-diphospho-N-acetylmuramoyl-L-alanyl-D-glutamyl-meso-2,6-diaminopimeloyl-D-alanyl-D-alanine + UDP-N-acetyl-alpha-D-glucosamine <=> Undecaprenyl-diphospho-N-acetylmuramoyl-(N-acetylglucosamine)-L-alanyl-D-glutamyl-meso-2,6-diaminopimeloyl-D-alanyl-D-alanine + UDP (R05032, EC 2.4.1.227). Catalysed by UDP-N-acetylglucosamine--N-acetylmuramyl-(pentapeptide) pyrophosphoryl-undecaprenol N-acetylglucosamine transferase: ambt_02205.
UDP-glucose <=> D-Glucose 1-phosphate. UDP-glucose + H2O <=> UMP + D-Glucose 1-phosphate (R00287, EC 3.6.1.9). Catalysed by nucleoside triphosphate diphosphatase: ambt_14730.
Sucrose <=> D-Glucose 1-phosphate. Sucrose + Orthophosphate <=> D-Fructose + D-Glucose 1-phosphate (R00803, EC 2.4.1.7). Catalysed by sucrose phosphorylase: ambt_03030, ambt_08965.
alpha,alpha-Trehalose <=> D-Glucose. alpha,alpha-Trehalose + H2O <=> 2 D-Glucose (R00010, EC 3.2.1.28). Catalysed by alpha,alpha-trehalase: ambt_09180, ambt_16680.
UDP-glucose <=> Cellulose. UDP-glucose + Cellulose <=> UDP + Cellulose (R02889, EC 2.4.1.12). Catalysed by cellulose synthase (UDP-forming): ambt_00575.
Cellobiose <=> D-Glucose. Cellobiose + H2O <=> 2 D-Glucose (R00306, EC 3.2.1.21). Catalysed by beta-glucosidase: ambt_20070; beta-glucosidase: ambt_20025, ambt_22090.
Cellodextrin <=> Cellobiose. Cellodextrin + (n-2) H2O <=> (n-2) D-Glucose + Cellobiose (R02887, EC 3.2.1.21). Catalysed by beta-glucosidase: ambt_20070; beta-glucosidase: ambt_20025, ambt_22090.
beta-D-Glucoside <=> D-Glucose. beta-D-Glucoside + H2O <=> D-Glucose + ROH (R03527, EC 3.2.1.21). Catalysed by beta-glucosidase: ambt_20070; beta-glucosidase: ambt_20025, ambt_22090.
D-Glucuronolactone <=> D-Glucarate. D-Glucuronolactone + NAD+ + 2 H2O <=> D-Glucarate + NADH + H+ (R02957, EC 1.2.1.3). Catalysed by aldehyde dehydrogenase (NAD+): ambt_15795.
Indole-3-acetaldehyde <=> Indole-3-acetate. Indole-3-acetaldehyde + NAD+ + H2O <=> Indole-3-acetate + NADH + H+ (R02678, EC 1.2.1.3). Catalysed by aldehyde dehydrogenase (NAD+): ambt_15795.
(Indol-3-yl)acetamide <=> Indole-3-acetate. (Indol-3-yl)acetamide + H2O <=> Indole-3-acetate + Ammonia (R03096, EC 3.5.1.4). Catalysed by amidase: ambt_10735, ambt_21085.
3-Hydroxyanthranilate <=> Cinnavalininate. 2 3-Hydroxyanthranilate + 4 Oxygen <=> Cinnavalininate + 2 Superoxide + 2 Hydrogen peroxide + 2 H+ (R02670, EC 1.11.1.21, 1.11.1.6). Catalysed by catalase: ambt_00230, ambt_00245, ambt_05475, ambt_11955; catalase-peroxidase: ambt_00425, ambt_00900.
Nicotinate D-ribonucleotide <=> Deamino-NAD+. Deamino-NAD+ + H2O <=> AMP + Nicotinate D-ribonucleotide (R03004, EC 3.6.1.22, 3.6.1.9). Catalysed by NAD+ diphosphatase: ambt_19905; nucleoside triphosphate diphosphatase: ambt_14730.
Nicotinate D-ribonucleotide <=> Nicotinate D-ribonucleoside. Nicotinate D-ribonucleotide + H2O <=> Nicotinate D-ribonucleoside + Orthophosphate (R03346, EC 3.1.3.5). Catalysed by 5'/3'-nucleotidase: ambt_15495.
NAD+ <=> NADP+. ATP + NAD+ <=> ADP + NADP+ (R00104, EC 2.7.1.23). Catalysed by NAD+ kinase: ambt_11560.
NAD+ <=> NADP+. NADPH + NAD+ <=> NADP+ + NADH (R00112, EC 1.6.1.1). Catalysed by NAD(P) transhydrogenase: ambt_00780.
NAD+ <=> Nicotinamide. NAD+ + Histone N6-acetyl-L-lysine + H2O <=> Nicotinamide + Histone-L-lysine + O-Acetyl-ADP-ribose + H+ (R10633, EC 2.3.1.286). Catalysed by NAD-dependent protein deacetylase/lipoamidase: ambt_08310.
NAD+ <=> Nicotinamide. NAD+ + Protein N6-acetyl-L-lysine + H2O <=> Nicotinamide + Protein lysine + O-Acetyl-ADP-ribose + H+ (R10634, EC 2.3.1.286). Catalysed by NAD-dependent protein deacetylase/lipoamidase: ambt_08310.
NAD+ <=> NADP+. NADPH + NAD+ + H+ <=> NADP+ + NADH + H+ (R13176, EC 7.1.1.1). Catalysed by proton-translocating NAD(P)+ transhydrogenase subunit alpha: ambt_20590, ambt_20595; proton-translocating NAD(P)+ transhydrogenase subunit beta: ambt_20585.
dGDP <=> dGTP. dGTP + Pyruvate <=> dGDP + Phosphoenolpyruvate (R01858, EC 2.7.1.40). Catalysed by pyruvate kinase: ambt_05805.
dGDP <=> dGMP. ATP + dGMP <=> ADP + dGDP (R02090, EC 2.7.4.8). Catalysed by guanylate kinase: gmk.
dCDP <=> dCMP. ATP + dCMP <=> ADP + dCDP (R01665, EC 2.7.4.25). Catalysed by CMP/dCMP kinase: ambt_08515.
4-Methyl-2-oxopentanoate <=> L-Leucine. L-Leucine + H2O + NAD+ <=> 4-Methyl-2-oxopentanoate + Ammonia + NADH + H+ (R01088, EC 1.4.1.9). Catalysed by leucine dehydrogenase: ambt_12985.
Links Enzyme N6-(lipoyl)lysine + 4-Methyl-2-oxopentanoate and [Dihydrolipoyllysine-residue (2-methylpropanoyl)transferase] S-(3-methylbutanoyl)dihydrolipoyllysine. 4-Methyl-2-oxopentanoate + Enzyme N6-(lipoyl)lysine <=> [Dihydrolipoyllysine-residue (2-methylpropanoyl)transferase] S-(3-methylbutanoyl)dihydrolipoyllysine + CO2 (R01702, EC 1.2.4.4). Catalysed by 2-oxoisovalerate dehydrogenase E1 component subunit alpha: ambt_07965; 2-oxoisovalerate dehydrogenase E1 component subunit beta: ambt_07970.
(Alginate)n <=> Oligouronide with 4-deoxy-alpha-L-erythro-hex-4-enopyranuronosyl group (R03706, EC 4.2.2.3). Catalysed by poly(beta-D-mannuronate) lyase: ambt_09810, ambt_09835.
2-(alpha-D-Mannosyl)-3-phosphoglycerate <=> 2-O-(alpha-D-Mannosyl)-D-glycerate. 2-(alpha-D-Mannosyl)-3-phosphoglycerate + H2O <=> 2-O-(alpha-D-Mannosyl)-D-glycerate + Orthophosphate (R05790, EC 3.1.3.70). Catalysed by mannosyl-3-phosphoglycerate phosphatase: ambt_08955.
L-Alanine <=> Pyruvate. L-Alanine + NAD+ + H2O <=> Pyruvate + Ammonia + NADH + H+ (R00396, EC 1.4.1.1). Catalysed by alanine dehydrogenase: ambt_08480.
L-Alanine <=> D-Alanine (R00401, EC 5.1.1.1). Catalysed by alanine racemase: ambt_15750.
4-Guanidinobutanamide <=> 4-Guanidinobutanoate. 4-Guanidinobutanamide + H2O <=> 4-Guanidinobutanoate + Ammonia (R03180, EC 3.5.1.4). Catalysed by amidase: ambt_10735, ambt_21085.
L-Arginine <=> D-Arginine (R00567, EC 5.1.1.10). Catalysed by amino-acid racemase: ambt_21665.
D-Arginine <=> 5-Guanidino-2-oxopentanoate. D-Arginine + H2O + Oxygen <=> 5-Guanidino-2-oxopentanoate + Ammonia + Hydrogen peroxide (R02923, EC 1.4.3.3). Catalysed by D-amino-acid oxidase: ambt_05505.
D-Arginine <=> 5-Guanidino-2-oxopentanoate. D-Arginine + 2-Oxo acid <=> 5-Guanidino-2-oxopentanoate + D-Amino acid (R02924, EC 2.6.1.21). Catalysed by D-alanine transaminase: ambt_09200.
Indole <=> L-Tryptophan. L-Serine + Indole <=> L-Tryptophan + H2O (R00674, EC 4.2.1.20). Catalysed by tryptophan synthase alpha chain: ambt_11670; tryptophan synthase beta chain: ambt_11665.
Pyridoxal phosphate <=> Pyridoxamine phosphate. Pyridoxamine phosphate + H2O + Oxygen <=> Pyridoxal phosphate + Ammonia + Hydrogen peroxide (R00277, EC 1.4.3.5). Catalysed by pyridoxamine 5'-phosphate oxidase: ambt_04300, ambt_09945.
D-Gluconic acid <=> 6-Phospho-D-gluconate. ATP + D-Gluconic acid <=> ADP + 6-Phospho-D-gluconate (R01737, EC 2.7.1.12). Catalysed by gluconokinase: ambt_09190, ambt_09815.
O-Phospho-L-serine <=> L-Cysteine. O-Phospho-L-serine + Hydrogen sulfide <=> L-Cysteine + Orthophosphate (R07274, EC 2.5.1.47). Catalysed by cysteine synthase: ambt_08995, ambt_19225.
Thymine <=> Thymidine. Thymidine + Orthophosphate <=> Thymine + 2-Deoxy-D-ribose 1-phosphate (R01570, EC 2.4.2.2). Catalysed by purine/pyrimidine-nucleoside phosphorylase: ambt_09725.
Thymidine <=> dTMP. ATP + Thymidine <=> ADP + dTMP (R01567, EC 2.7.1.21). Catalysed by thymidine kinase: ambt_03465.
dTTP <=> dTMP. dTTP + H2O <=> dTMP + Diphosphate (R11323, EC 3.6.1.9, 3.6.1.-). Catalysed by nucleoside triphosphate diphosphatase: ambt_14730; nucleoside triphosphate pyrophosphatase: ambt_17140.
dTMP <=> Thymine. dTMP + H2O <=> Thymine + 2-Deoxy-D-ribose 1-phosphate (R12956, EC 3.2.2.10). Catalysed by pyrimidine/purine-5'-nucleotide nucleosidase: ambt_13805.
Thymidine <=> dTMP. dTMP + H2O <=> Thymidine + Orthophosphate (R01569, EC 3.1.3.5, 3.1.3.89). Catalysed by 5'/3'-nucleotidase: ambt_15495; 5'-deoxynucleotidase: ambt_05925, ambt_09260.
7,8-Diaminononanoate <=> 8-Amino-7-(carboxyamino)nonanoate. 7,8-Diaminononanoate + CO2 <=> 8-Amino-7-(carboxyamino)nonanoate (R12933, EC 6.3.3.3). Catalysed by dethiobiotin synthetase: ambt_11820.
3-Hydroxypimeloyl-CoA <=> 3-Oxopimeloyl-CoA. 3-Hydroxypimeloyl-CoA + NAD+ <=> 3-Oxopimeloyl-CoA + NADH + H+ (R05305, EC 1.1.1.35). Catalysed by 3-hydroxyacyl-CoA dehydrogenase / enoyl-CoA hydratase / 3-hydroxybutyryl-CoA epimerase: fadJ; 3-hydroxyacyl-CoA dehydrogenase / enoyl-CoA hydratase / 3-hydroxybutyryl-CoA epimerase / enoyl-CoA isomerase: fadB; 3-hydroxyacyl-CoA dehydrogenase: ambt_06575.
3-Oxopimeloyl-CoA <=> Glutaryl-CoA. 3-Oxopimeloyl-CoA + CoA <=> Glutaryl-CoA + Acetyl-CoA (R05586, EC 2.3.1.16). Catalysed by acetyl-CoA acyltransferase: ambt_06580, fadI, fadA.
Biotin <=> Biotinyl-5'-AMP. ATP + Biotin <=> Diphosphate + Biotinyl-5'-AMP (R01074, EC 6.3.4.15). Catalysed by BirA family transcriptional regulator, biotin operon repressor / biotin---[acetyl-CoA-carboxylase] ligase: ambt_00190.
Biotinyl-5'-AMP <=> Holo-[carboxylase]. Biotinyl-5'-AMP + Apo-[carboxylase] <=> AMP + Holo-[carboxylase] (R05145, EC 6.3.4.15). Catalysed by BirA family transcriptional regulator, biotin operon repressor / biotin---[acetyl-CoA-carboxylase] ligase: ambt_00190.
Allantoate <=> (S)-Ureidoglycine. Allantoate + H2O <=> (S)-Ureidoglycine + Ammonia + CO2 (R02423, EC 3.5.3.9). Catalysed by allantoate deiminase: ambt_10755.
Urea <=> HCO3-. Urea + 2 H2O <=> HCO3- + 2 Ammonia (R13420, EC 3.5.1.5). Catalysed by urease subunit alpha: ureC (ambt_20635); urease subunit beta: ambt_20640; urease subunit gamma: ureA (ambt_20645).
HCO3- <=> CO2. HCO3- + H+ <=> CO2 + H2O (R10092, EC 4.2.1.1). Catalysed by carbonic anhydrase: ambt_13125.
(S)-Ureidoglycine <=> Glycine. (S)-Ureidoglycine + Glyoxylate <=> Glycine + Oxalureate (R10908, EC 2.6.1.112). Catalysed by (S)-ureidoglycine---glyoxylate transaminase: ambt_10750.
Maltose <=> D-Glucose. Amylose + n D-Glucose <=> n Maltose (R05196, EC 2.4.1.25). Catalysed by 4-alpha-glucanotransferase: malQ.
7,8-Dihydrobiopterin <=> Biopterin. 7,8-Dihydrobiopterin + NADP+ <=> Biopterin + NADPH + H+ (R12644, EC 1.5.1.33). Catalysed by pteridine reductase: ambt_10705.
Tetrahydrobiopterin <=> Biopterin. Tetrahydrobiopterin + 2 NADP+ <=> Biopterin + 2 NADPH + 2 H+ (R01812, EC 1.5.1.33). Catalysed by pteridine reductase: ambt_10705.
Tetrahydrobiopterin <=> 4a-Hydroxytetrahydrobiopterin. L-Phenylalanine + Tetrahydrobiopterin + Oxygen <=> L-Tyrosine + 4a-Hydroxytetrahydrobiopterin (R07211, EC 1.14.16.1). Catalysed by phenylalanine-4-hydroxylase: phhA.
4a-Hydroxytetrahydrobiopterin <=> Dihydrobiopterin. 4a-Hydroxytetrahydrobiopterin <=> Dihydrobiopterin + H2O (R04734, EC 4.2.1.96). Catalysed by 4a-hydroxytetrahydrobiopterin dehydratase: ambt_06665.
Tetrahydrobiopterin <=> 7,8-Dihydrobiopterin. Tetrahydrobiopterin + NADP+ <=> 7,8-Dihydrobiopterin + NADPH + H+ (R11765, EC 1.5.1.3, 1.5.1.33). Catalysed by dihydrofolate reductase: ambt_15520; pteridine reductase: ambt_10705.
Naringenin <=> Naringenin 7-O-beta-D-glucoside. Naringenin 7-O-beta-D-glucoside + H2O <=> Naringenin + beta-D-Glucose (R13081, EC 3.2.1.21). Catalysed by beta-glucosidase: ambt_20070; beta-glucosidase: ambt_20025, ambt_22090.
(S)-4-Hydroxymandelonitrile <=> Dhurrin. Dhurrin + H2O <=> (S)-4-Hydroxymandelonitrile + beta-D-Glucose (R10035, EC 3.2.1.21). Catalysed by beta-glucosidase: ambt_20070; beta-glucosidase: ambt_20025, ambt_22090.
Reduced FMN <=> Prenylated FMNH2. Dimethylallyl phosphate + Reduced FMN <=> Prenylated FMNH2 + Orthophosphate (R11225, EC 2.5.1.129). Catalysed by flavin prenyltransferase: ambt_17445.
S-(Hydroxymethyl)glutathione <=> S-Formylglutathione. S-(Hydroxymethyl)glutathione + NAD+ <=> S-Formylglutathione + NADH + H+ (R06983, EC 1.1.1.284). Catalysed by S-(hydroxymethyl)glutathione dehydrogenase / alcohol dehydrogenase: ambt_01940.
S-Formylglutathione <=> Formate. S-Formylglutathione + H2O <=> Formate + Glutathione (R00527, EC 3.1.2.12). Catalysed by S-formylglutathione hydrolase: ambt_00680.
Molybdoenzyme molybdenum cofactor <=> Guanylyl molybdenum cofactor. Molybdoenzyme molybdenum cofactor + GTP <=> Guanylyl molybdenum cofactor + Diphosphate (R11581, EC 2.7.7.77). Catalysed by molybdenum cofactor guanylyltransferase: ambt_05600.
Molybdoenzyme molybdenum cofactor <=> Cytidylyl molybdenum cofactor. Molybdoenzyme molybdenum cofactor + CTP <=> Cytidylyl molybdenum cofactor + Diphosphate (R11582, EC 2.7.7.76). Catalysed by molybdenum cofactor cytidylyltransferase: ambt_08980.
5-Oxoproline <=> L-Glutamate. ATP + 5-Oxoproline + 2 H2O <=> ADP + Orthophosphate + L-Glutamate (R00251, EC 3.5.2.9). Catalysed by 5-oxoprolinase (ATP-hydrolysing) subunit A: ambt_09215.
Propanoate <=> Propanoyl-CoA. ATP + Propanoate + CoA <=> AMP + Diphosphate + Propanoyl-CoA (R00925, EC 6.2.1.1, 6.2.1.17). Catalysed by acetyl-CoA synthetase: ambt_00275; propionyl-CoA synthetase: ambt_11490.
Propanoate <=> Propanoyl phosphate. ATP + Propanoate <=> ADP + Propanoyl phosphate (R01353, EC 2.7.2.1). Catalysed by acetate kinase: ambt_11430.
D-Tagatose 6-phosphate <=> D-Tagatose 1,6-bisphosphate. D-Tagatose 6-phosphate + ATP <=> D-Tagatose 1,6-bisphosphate + ADP (R03236, EC 2.7.1.11). Catalysed by 6-phosphofructokinase 1: ambt_07825.
D-Tagatose 6-phosphate <=> D-Tagatose 1,6-bisphosphate. CTP + D-Tagatose 6-phosphate <=> CDP + D-Tagatose 1,6-bisphosphate (R03237, EC 2.7.1.11). Catalysed by 6-phosphofructokinase 1: ambt_07825.
D-Tagatose 6-phosphate <=> D-Tagatose 1,6-bisphosphate. UTP + D-Tagatose 6-phosphate <=> UDP + D-Tagatose 1,6-bisphosphate (R03238, EC 2.7.1.11). Catalysed by 6-phosphofructokinase 1: ambt_07825.
D-Tagatose 6-phosphate <=> D-Tagatose 1,6-bisphosphate. ITP + D-Tagatose 6-phosphate <=> IDP + D-Tagatose 1,6-bisphosphate (R03239, EC 2.7.1.11). Catalysed by 6-phosphofructokinase 1: ambt_07825.
myo-Inositol 4-phosphate <=> myo-Inositol. myo-Inositol 4-phosphate + H2O <=> myo-Inositol + Orthophosphate (R01186, EC 3.1.3.25). Catalysed by myo-inositol-1(or 4)-monophosphatase: ambt_03845.
N-Carbamoylputrescine <=> Putrescine. N-Carbamoylputrescine + H2O <=> Putrescine + CO2 + Ammonia (R01152, EC 3.5.1.53). Catalysed by N-carbamoylputrescine amidase: ambt_19745.
4-Aminobutyraldehyde <=> 4-Aminobutanoate. 4-Aminobutyraldehyde + NADP+ + H2O <=> 4-Aminobutanoate + NADPH + H+ (R01986, EC 1.2.1.3). Catalysed by aldehyde dehydrogenase (NAD+): ambt_15795.
4-Aminobutyraldehyde <=> 4-Aminobutanoate. 4-Aminobutyraldehyde + NAD+ + H2O <=> 4-Aminobutanoate + NADH + H+ (R02549, EC 1.2.1.3). Catalysed by aldehyde dehydrogenase (NAD+): ambt_15795.
Putrescine <=> N-Acetylputrescine. Acetyl-CoA + Putrescine <=> CoA + N-Acetylputrescine (R01154, EC 2.3.1.57). Catalysed by diamine N-acetyltransferase: ambt_04635.
Carboxyspermidine <=> Spermidine. Carboxyspermidine <=> Spermidine + CO2 (R09081, EC 4.1.1.96). Catalysed by carboxynorspermidine decarboxylase: ambt_01850.
Agmatine <=> N1-[(S)-3-amino-3-carboxypropyl]agmatine. N1-[(S)-3-amino-3-carboxypropyl]agmatine + NADP+ + H2O <=> Agmatine + L-Aspartate 4-semialdehyde + NADPH + H+ (R13291, EC 1.5.1.55). Catalysed by carboxyaminopropylagmatine dehydrogenase: ambt_01855.
3,4-Dihydroxymandelaldehyde <=> 3,4-Dihydroxyphenylethyleneglycol. 3,4-Dihydroxyphenylethyleneglycol + NAD+ <=> 3,4-Dihydroxymandelaldehyde + NADH + H+ (R04880, EC 1.1.1.1). Catalysed by S-(hydroxymethyl)glutathione dehydrogenase / alcohol dehydrogenase: ambt_01940.
L-Glutamate 5-semialdehyde <=> L-Glutamate. L-Glutamate 5-semialdehyde + NAD+ + H2O <=> L-Glutamate + NADH + H+ (R00245, EC 1.2.1.88). Catalysed by RHH-type transcriptional regulator, proline utilization regulon repressor / proline dehydrogenase / delta 1-pyrroline-5-carboxylate dehydrogenase: ambt_15460.
3'-Phosphoadenylyl sulfate <=> Adenylyl sulfate. 3'-Phosphoadenylyl sulfate + H2O <=> Adenylyl sulfate + Orthophosphate (R00508, EC 3.1.3.7). Catalysed by 3'(2'), 5'-bisphosphate nucleotidase: ambt_12430, ambt_21460.
Parapyruvate <=> Pyruvate. Parapyruvate <=> 2 Pyruvate (R00008, EC 4.1.3.17). Catalysed by 4-hydroxy-4-methyl-2-oxoglutarate aldolase: ambt_19680.
Lactose <=> alpha-D-Glucose + D-Galactose. Lactose + H2O <=> alpha-D-Glucose + D-Galactose (R01678, EC 3.2.1.23). Catalysed by beta-galactosidase: lacZ (ambt_17095).
Raffinose <=> Sucrose. Raffinose + H2O <=> D-Galactose + Sucrose (R01103, EC 3.2.1.22). Catalysed by alpha-galactosidase: ambt_17295.
Melibiose <=> D-Glucose. Melibiose + H2O <=> D-Galactose + D-Glucose (R01101, EC 3.2.1.22). Catalysed by alpha-galactosidase: ambt_17295.
D-Gal alpha 1->6D-Gal alpha 1->6D-Glucose <=> D-Galactose. D-Gal alpha 1->6D-Gal alpha 1->6D-Glucose + H2O <=> D-Galactose + Melibiose (R05549, EC 3.2.1.22). Catalysed by alpha-galactosidase: ambt_17295.
Raffinose <=> Stachyose. Stachyose + H2O <=> Raffinose + D-Galactose (R03634, EC 3.2.1.22). Catalysed by alpha-galactosidase: ambt_17295.
sn-Glycerol 3-phosphate <=> Glycerone phosphate. sn-Glycerol 3-phosphate + NAD+ <=> Glycerone phosphate + NADH + H+ (R00842, EC 1.1.1.94). Catalysed by glycerol-3-phosphate dehydrogenase (NAD(P)+): ambt_16025.
sn-Glycerol 3-phosphate <=> Glycerone phosphate. sn-Glycerol 3-phosphate + NADP+ <=> Glycerone phosphate + NADPH + H+ (R00844, EC 1.1.1.94). Catalysed by glycerol-3-phosphate dehydrogenase (NAD(P)+): ambt_16025.
sn-Glycerol 3-phosphate <=> Glycerol. ATP + Glycerol <=> ADP + sn-Glycerol 3-phosphate (R00847, EC 2.7.1.30). Catalysed by glycerol kinase: ambt_17255.
sn-Glycerol 3-phosphate <=> Glycerone phosphate. sn-Glycerol 3-phosphate + FAD <=> Glycerone phosphate + FADH2 (R00848, EC 1.1.5.3). Catalysed by glycerol-3-phosphate dehydrogenase: glpD (ambt_17245).
sn-Glycerol 3-phosphate <=> 1-Acyl-sn-glycerol 3-phosphate. Acyl phosphate + sn-Glycerol 3-phosphate <=> 1-Acyl-sn-glycerol 3-phosphate + Orthophosphate (R12241, EC 2.3.1.275). Catalysed by acyl phosphate:glycerol-3-phosphate acyltransferase: ambt_14985.
1-Organyl-2-lyso-sn-glycero-3-phosphocholine <=> 1-Radyl-2-acyl-sn-glycero-3-phosphocholine. 1-Radyl-2-acyl-sn-glycero-3-phosphocholine + H2O <=> 1-Organyl-2-lyso-sn-glycero-3-phosphocholine + Carboxylate (R07387, EC 3.1.1.4). Catalysed by phospholipase A1/A2: ambt_04025, ambt_18045; TAG lipase / steryl ester hydrolase / phospholipase A2 / LPA acyltransferase: ambt_04840.
1,2-Diacyl-sn-glycerol <=> Phosphatidate. ATP + 1,2-Diacyl-sn-glycerol <=> ADP + Phosphatidate (R02240, EC 2.7.1.107). Catalysed by diacylglycerol kinase (ATP): ambt_08190.
N-Acetyl-D-glucosamine 6-phosphate <=> D-Glucosamine 6-phosphate. N-Acetyl-D-glucosamine 6-phosphate + H2O <=> D-Glucosamine 6-phosphate + Acetate (R02059, EC 3.5.1.25). Catalysed by N-acetylglucosamine-6-phosphate deacetylase: ambt_14230.
N-Acetyl-D-glucosamine 6-phosphate <=> N-Acetylmuramic acid 6-phosphate. (R)-Lactate + N-Acetyl-D-glucosamine 6-phosphate <=> N-Acetylmuramic acid 6-phosphate + H2O (R08555, EC 4.2.1.126). Catalysed by N-acetylmuramic acid 6-phosphate etherase: ambt_15755.
cis-4-Hydroxy-D-proline <=> 1-Pyrroline-4-hydroxy-2-carboxylate. cis-4-Hydroxy-D-proline + Oxygen <=> 1-Pyrroline-4-hydroxy-2-carboxylate + Hydrogen peroxide (R04221, EC 1.4.3.3). Catalysed by D-amino-acid oxidase: ambt_05505.
1-Aminocyclopropane-1-carboxylate <=> 2-Oxobutanoate. 1-Aminocyclopropane-1-carboxylate + H2O <=> 2-Oxobutanoate + Ammonia (R00997, EC 3.5.99.7). Catalysed by 1-aminocyclopropane-1-carboxylate deaminase: ambt_01865.
Phytic acid <=> D-myo-Inositol 1,2,4,5,6-pentakisphosphate. Phytic acid + H2O <=> D-myo-Inositol 1,2,4,5,6-pentakisphosphate + Orthophosphate (R03371, EC 3.1.3.8). Catalysed by 3-phytase: ambt_10225.
Lactosylceramide <=> Globotriaosylceramide. H2O + Globotriaosylceramide <=> D-Galactose + Lactosylceramide (R05961, EC 3.2.1.22). Catalysed by alpha-galactosidase: ambt_17295.
Phosphatidylethanolamine <=> Phosphatidate. Phosphatidylethanolamine + H2O <=> Ethanolamine + Phosphatidate (R02051, EC 3.1.4.4). Catalysed by phospholipase D1/2: ambt_00880.
CDP-diacylglycerol <=> Phosphatidylglycerophosphate. CDP-diacylglycerol + sn-Glycerol 3-phosphate <=> CMP + Phosphatidylglycerophosphate (R01801, EC 2.7.8.5). Catalysed by CDP-diacylglycerol---glycerol-3-phosphate 3-phosphatidyltransferase: ambt_08330.
Phosphatidylglycerophosphate <=> Phosphatidylglycerol. Phosphatidylglycerophosphate + H2O <=> Phosphatidylglycerol + Orthophosphate (R02029, EC 3.1.3.27). Catalysed by phosphatidylglycerophosphatase A: ambt_04385.
D-Glucose 6-phosphate <=> D-Glucose. ATP + D-Glucose <=> ADP + D-Glucose 6-phosphate (R00299, EC 2.7.1.2). Catalysed by glucokinase: ambt_05830.
D-Glucose 6-phosphate <=> D-Fructose 6-phosphate (R00771, EC 5.3.1.9). Catalysed by glucose-6-phosphate isomerase: pgi.
D-Ornithine <=> 5-Amino-2-oxopentanoic acid. D-Ornithine + H2O + Oxygen <=> 5-Amino-2-oxopentanoic acid + Ammonia + Hydrogen peroxide (R02457, EC 1.4.3.3). Catalysed by D-amino-acid oxidase: ambt_05505.
D-Ornithine <=> 5-Amino-2-oxopentanoic acid. D-Ornithine + 2-Oxo acid <=> 5-Amino-2-oxopentanoic acid + D-Amino acid (R02459, EC 2.6.1.21). Catalysed by D-alanine transaminase: ambt_09200.
Lactosylceramide <=> Glucosylceramide. Lactosylceramide + H2O <=> Glucosylceramide + D-Galactose (R03355, EC 3.2.1.23). Catalysed by beta-galactosidase: lacZ.
Glutathione <=> Cys-Gly. Glutathione + H2O <=> Cys-Gly + L-Glutamate (R00494, EC 3.4.19.13). Catalysed by gamma-glutamyltranspeptidase / glutathione hydrolase: ambt_09035, ambt_15785, ambt_16320.
Cys-Gly <=> Glycine + L-Cysteine. Cys-Gly + H2O <=> L-Cysteine + Glycine (R00899, EC 3.4.11.1, 3.4.11.2, 3.4.11.23). Catalysed by leucyl aminopeptidase: ambt_01170, ambt_01415; aminopeptidase N: pepN (ambt_08040); PepB aminopeptidase: ambt_19470.
Glutathione <=> (5-L-Glutamyl)-L-amino acid. Glutathione + L-Amino acid <=> Cys-Gly + (5-L-Glutamyl)-L-amino acid (R01262, EC 2.3.2.2). Catalysed by gamma-glutamyltranspeptidase / glutathione hydrolase: ambt_09035, ambt_15785, ambt_16320.
